Organism: Mus musculus
Category: Metabolite Pathway / Metabolic

Summary
A triglyceride (TG, triacylglycerol, TAG, or triacylglyceride) is an ester derived from glycerol and three fatty acids. Triglycerides are the main constituents of body fat in humans and other animals, as well as vegetable fat. They are also present in the blood to enable the bidirectional transference of adipose fat and blood glucose from the liver, and are a major component of human skin oils. (Wikipedia) De novo biosynthesis of triglycerides is also known as the phosphatidic acid pathway, and it is mainly associated with the liver and adipose tissue. All membrane-localized enzymes are coloured dark green in the image. First, dihydroxyacetone phosphate (or glycerone phosphate) from glycolysis is used by the cytosolic enzyme glycerol-3-phosphate dehydrogenase [NAD(+)] to synthesize sn-glycerol 3-phosphate. Second, the mitochondrial outer membrane enzyme glycerol-3-phosphate acyltransferase esterifies an acyl-group to the sn-1 position of sn-glycerol 3-phosphate to form 1-acyl-sn-glycerol 3-phosphate (lysophosphatidic acid or LPA). The next three steps are localized to the endoplasmic reticulum membrane. The enzyme 1-acyl-sn-glycerol-3-phosphate acyltransferase converts LPA into phosphatidic acid (1,2-diacyl-sn-glycerol 3-phosphate) by esterifying an acyl-group to the sn-2 position of the glycerol backbone. Next, magnesium-dependent phosphatidate phosphatase catalyzes the conversion of phosphatidic acid into diacylglycerol. Last, the enzyme diacylglycerol O-acyltransferase synthesizes triacylglycerol from diacylglycerol and a fatty acyl-CoA.

Proteins
Glycerol-3-phosphate dehydrogenase [NAD(+)], cytoplasmic (Gpd1, P13707); Glycerol-3-phosphate dehydrogenase [NAD(+)], cytoplasmic (Gpd1, Q5DTS5); Glycerol-3-phosphate acyltransferase; 1-acyl-sn-glycerol-3-phosphate acyltransferase

Genes in the diagram
Gpam, Agpat1, Lpin1, Dgat1

Metabolites
Coenzyme A; DG(22:0/19:0/0:0); Dihydroxyacetone phosphate; Docosanoyl-CoA; Glycerol 3-phosphate; Hydrogen Ion; Lauroyl-CoA; LysoPA(22:0/0:0); NAD; NADH; Nonadecanoyl-CoA; PA(22:0/19:0); Phosphate; TG(22:0/19:0/12:0); Water

Reactions among these elements
1. Dihydroxyacetone phosphate + NADH => Glycerol 3-phosphate + NAD; enzyme: Glycerol-3-phosphate dehydrogenase [NAD(+)], cytoplasmic (Gpd1)
2. Docosanoyl-CoA + Glycerol 3-phosphate => Coenzyme A + LysoPA(22:0/0:0); enzyme: Glycerol-3-phosphate acyltransferase (Gpam)
3. LysoPA(22:0/0:0) + Nonadecanoyl-CoA => Coenzyme A + PA(22:0/19:0); enzyme: 1-Acyl-sn-glycerol-3-phosphate acyltransferase
4. PA(22:0/19:0) + Water => DG(22:0/19:0/0:0) + Phosphate; enzyme: Phosphatidate phosphatase
5. DG(22:0/19:0/0:0) + Lauroyl-CoA => TG(22:0/19:0/12:0) + Coenzyme A; enzyme: Diacylglycerol O-acyltransferase

References
PMID 3027100, PMID 3755721, PMID 3015943, PMID 1721057, PMID 16682971, PMID 16141072, PMID 9299423, PMID 14656967, PMID 15367102, PMID 11792863, PMID 11138012, PMID 9789033

Pathway: De Novo Triacylglycerol Biosynthesis TG(22:0/19:0/12:0) (SMP0139347)